Valine, leucine and isoleucine biosynthesis in Chlorobaculum parvum NCIB 8327
Subsystem of KBase model GCF_000020505.1, a genome-scale metabolic model of Chlorobaculum parvum NCIB 8327. It holds 8 reactions and 7 genes.
The model file names no subsystems; reactions are grouped by the subsystem or pathway that their identifiers have in BiGG, VMH, KEGG or MetaCyc, so a group may be only a fragment of its pathway.

1. acetyl-CoA:3-methyl-2-oxobutanoate C-acetyltransferase (thioester-hydrolysing, carboxymethyl-forming), EC 2.3.3.13, 4.1.3.12
   H2O + Acetyl-CoA + 3-Methyl-2-oxobutanoate -> CoA + H+ + 2-Isopropylmalate  (cytosol)
   Genes: CPAR_RS03210 and CPAR_RS00735

2. 2-Isopropylmalate hydro-lyase, EC 4.2.1.33
   2-Isopropylmalate <-> H2O + 2-Isopropylmaleate  (cytosol)
   Genes: CPAR_RS03215 or CPAR_RS03220 or (CPAR_RS03215 and CPAR_RS03220)

3. 3-Isopropylmalate hydro-lyase, EC 4.2.1.33
   3-Isopropylmalate <-> H2O + 2-Isopropylmaleate  (cytosol)
   Genes: CPAR_RS03215 or CPAR_RS03220 or (CPAR_RS03215 and CPAR_RS03220)

4. (S)-2-Aceto-2-hydroxybutanoate:NADP+ oxidoreductase (isomerizing), EC 1.1.1.86, 5.4.99.3
   2-Aceto-2-hydroxybutanoate <-> (R)-3-Hydroxy-3-methyl-2-oxopentanoate  (cytosol)
   Genes: CPAR_RS03230

5. (R)-2,3-Dihydroxy-3-methylpentanoate:NADP+ oxidoreductase (isomerizing), EC 1.1.1.86
   NADP + 2,3-Dihydroxy-3-methylvalerate <-> NADPH + H+ + (R)-3-Hydroxy-3-methyl-2-oxopentanoate  (cytosol)
   Genes: CPAR_RS03230

6. 3-Isopropylmalate:NAD+ oxidoreductase, EC 1.1.1.85
   NAD + 3-Isopropylmalate <-> NADH + H+ + 2-isopropyl-3-oxosuccinate  (cytosol)
   Genes: CPAR_RS03225

7. (R)-2,3-Dihydroxy-3-methylpentanoate hydro-lyase, EC 4.2.1.9
   2,3-Dihydroxy-3-methylvalerate -> H2O + 3MOP  (cytosol)
   Genes: CPAR_RS03245

8. (R)-2,3-Dihydroxy-3-methylbutanoate:NADP+ oxidoreductase (isomerizing), EC 1.1.1.86
   NADP + 2,3-Dihydroxy-isovalerate <-> NADPH + H+ + 2-Oxo-3-hydroxyisovalerate  (cytosol)
   Genes: CPAR_RS03230

Genes: CPAR_RS03210, CPAR_RS00735, CPAR_RS03230, CPAR_RS03215, CPAR_RS03220, CPAR_RS03225, CPAR_RS03245